One subsystem of GCA_900106755.1 (dienerlab/2026_strain_course), a genome-scale metabolic model of an organism or community that the file does not name: 5 reactions and 4 genes.

- Glucose-1-phosphate + TTP ⇌ PPi + dTDPglucose in the cytosol. dTTP:alpha-D-glucose-1-phosphate thymidylyltransferase (EC 2.7.7.24), encoded by FNNN01000002_1_183 or FNNN01000003_1_228. KEGG R02328; MetaNetX MNXR99846.
- dTDPglucose → H2O + dTDP-4-oxo-6-deoxy-D-glucose in the cytosol. dTDPglucose 4,6-hydro-lyase (EC 4.2.1.46), encoded by FNNN01000002_1_184. KEGG R06513; MetaNetX MNXR104761.
- H+ + 2-Oxoglutarate + CoA + dTDP-4-acetamido-4,6-dideoxy-D-glucose ⇌ L-Glutamate + Acetyl-CoA + dTDP-4-oxo-6-deoxy-D-glucose in the cytosol. dTDP-4-acetamido-4,6-dideoxy-D-glucose:2-oxoglutarate aminotransferase (EC 2.6.1.33), encoded by FNNN01000016_1_30. KEGG R02772; MetaNetX MNXR107717.
- 2-Oxoglutarate + dTDP-4-amino-4,6-dideoxy-D-glucose ⇌ L-Glutamate + dTDP-4-oxo-6-deoxy-D-glucose in the cytosol. dTDP-4-amino-4,6-dideoxy-D-glucose:2-oxoglutarate aminotransferase (EC 2.6.1.33), encoded by FNNN01000016_1_30. KEGG R02773; MetaNetX MNXR107718.
- 2-Oxoglutarate + dTDP-4-amino-4,6-dideoxy-D-galactose ⇌ L-Glutamate + dTDP-4-oxo-6-deoxy-D-glucose in the cytosol. dTDP-4-amino-4,6-dideoxy-D-galactose:2-oxoglutarate aminotransferase (EC 2.6.1.33), encoded by FNNN01000016_1_30. KEGG R04438; MetaNetX MNXR104758.

Genes: FNNN01000002_1_183, FNNN01000003_1_228, FNNN01000002_1_184, FNNN01000016_1_30

Subsystem: dTDP-D-desosamine biosynthesis